bin77.mdl (vicru93/Community-scale-metabolic-modelling-in-AD): Riboflavin metabolism
Organism: an organism or community that the file does not name
9 reactions and 7 genes.
The model file names no subsystems; reactions are grouped by the subsystem or pathway that their identifiers have in BiGG, VMH, KEGG or MetaCyc, so a group may be only a fragment of its pathway.

- D-Ribulose5-phosphate => Formate + H+ + 3-4-dihydroxy-2-butanone4-phosphate in the cytosol. D-ribulose 5-phosphate formate-lyase (L-3,4-dihydroxybutan-2-one 4-phosphate-forming) (EC 4.1.99.12), encoded by bin77.fa_assembly.RAST.CDS.221. Rhea 18458, 18460; KEGG R07281; MetaNetX MNXR97178.
- 4--1-D-Ribitylamino-5-aminouracil + 3-4-dihydroxy-2-butanone4-phosphate => 2 H2O + Phosphate + H+ + 6-7-Dimethyl-8--1-D-ribityllumazine in the cytosol. 5-amino-6-(D-ribitylamino)uracil butanedionetransferase (EC 2.5.1.78), encoded by bin77.fa_assembly.RAST.CDS.222_mRNA and bin77.fa_assembly.RAST.CDS.222. Rhea 26155; KEGG R04457; MetaNetX MNXR97501.
- H+ + 2 6-7-Dimethyl-8--1-D-ribityllumazine => Riboflavin + 4--1-D-Ribitylamino-5-aminouracil in the cytosol. 6,7-Dimethyl-8-(1-D-ribityl)lumazine:6,7-dimethyl-8-(1-D-ribityl)lumazine 2,3-butanediyltransferase (EC 2.5.1.9), encoded by bin77.fa_assembly.RAST.CDS.220_mRNA and bin77.fa_assembly.RAST.CDS.220. Rhea 20775, 20773; KEGG R00066; MetaNetX MNXR103430.
- ATP + Riboflavin <=> ADP + FMN + H+ in the cytosol. ATP:riboflavin 5'-phosphotransferase (EC 2.7.1.26), encoded by bin77.fa_assembly.RAST.CDS.57. Rhea 14360, 14358; KEGG R00549; MetaNetX MNXR103429.
- ATP + FMN => PPi + FAD in the cytosol. ATP:FMN adenylyltransferase (EC 2.7.7.2), encoded by bin77.fa_assembly.RAST.CDS.57. Rhea 17238, 17240; KEGG R00161; MetaNetX MNXR95501.
- 3 H2O + GTP => PPi + Formate + 3 H+ + 2,5-Diamino-6-(5'-phosphoribosylamino)-4-pyrimidineone in the cytosol. GTP 7,8-8,9-dihydrolase (diphosphate-forming) (EC 3.5.4.25), encoded by bin77.fa_assembly.RAST.CDS.221. Rhea 24899, 23707; KEGG R00425; MetaNetX MNXR100455, MNXR141834.
- H2O + H+ + 2,5-Diamino-6-(5'-phosphoribosylamino)-4-pyrimidineone => NH3 + 5-Amino-6--5-phosphoribosylaminouracil in the cytosol. 2,5-Diamino-6-hydroxy-4-(5-phosphoribosylamino)-pyrimidine 2-aminohydrolase (EC 3.5.4.26), encoded by bin77.fa_assembly.RAST.CDS.219. Rhea 21869, 21871; KEGG R03459; MetaNetX MNXR141996, MNXR97435.
- NADP + 5-Amino-6--5-phosphoribitylaminouracil <=> NADPH + H+ + 5-Amino-6--5-phosphoribosylaminouracil in the cytosol. 5-amino-6-(5-phosphoribitylamino)uracil:NADP+ 1'-oxidoreductase (EC 1.1.1.193), encoded by bin77.fa_assembly.RAST.CDS.219. Rhea 17848, 17847; KEGG R03458; MetaNetX MNXR95898.
- H2O + H+ + 2,5-diamino-6-ribitylamino-4(3H)-pyrimidinone 5'-phosphate => NH3 + 5-Amino-6--5-phosphoribitylaminouracil in the cytosol. 2,5-diamino-6-ribitylamino-4(3H)-pyrimidinone 5'-phosphate deaminase (EC 3.5.4.-), encoded by bin77.fa_assembly.RAST.CDS.219. KEGG R09377; MetaNetX MNXR112805, MNXR142381.

Genes: bin77.fa_assembly.RAST.CDS.221, bin77.fa_assembly.RAST.CDS.57, bin77.fa_assembly.RAST.CDS.222_mRNA, bin77.fa_assembly.RAST.CDS.222, bin77.fa_assembly.RAST.CDS.220_mRNA, bin77.fa_assembly.RAST.CDS.220, bin77.fa_assembly.RAST.CDS.219